Path2Models BMID000000141506: Glutathione metabolism
Organism: Prochlorococcus marinus (strain NATL1A)
12 reactions and 13 genes.
The model assigns no subsystems; reactions are grouped by the KEGG pathway of their KEGG reaction, so a group may be only a fragment of its pathway. Arrows are two-way because the pipeline did not curate directions.

- CO(2) + D-ribulose 5-phosphate(2-) + NADPH <-> 6-phosphonatooxy-D-gluconate + NADP(+) in the intracellular. 6-phospho-D-gluconate:NADP+ 2-oxidoreductase (decarboxylating) (EC 1.1.1.-, 1.1.1.44), encoded by NATL1_08081.
- H(+) + 6-O-phosphono-D-glucono-1,5-lactone + NADPH <-> NADP(+) + beta-D-glucose 6-phosphate(2-) in the intracellular. D-glucose-6-phosphate:NADP+ 1-oxidoreductase (EC 1.1.1.49), encoded by NATL1_15091.
- CO(2) + 2-oxoglutarate + NADPH <-> NADP(+) + isocitrate(3-) in the intracellular. Isocitrate:NADP+ oxidoreductase (decarboxylating) (EC 1.1.1.42), encoded by NATL1_20451.
- H(+) + glutathione disulfide(2-) + NADPH <-> NADP(+) + 2 glutathione in the intracellular. glutathione:NADP+ oxidoreductase (EC 1.6.4.2, 1.8.1.7), encoded by NATL1_06221.
- hydrogen peroxide + 2 glutathione <-> glutathione disulfide(2-) + 2 H2O in the intracellular. glutathione:hydrogen-peroxide oxidoreductase (EC 1.11.1.9), encoded by NATL1_20841.
- H(+) + glutathione + ADP + phosphate <-> glycine + ATP + L-gamma-glutamyl-L-cysteinate(1-) in the intracellular. gamma-L-glutamyl-L-cysteine:glycine ligase (ADP-forming) (EC 6.3.2.3), encoded by NATL1_02531.
- H2O + R-S-Cysteinylglycine <-> S-alkyl-L-cysteine + glycine in the intracellular. R04951 (EC 3.4.11.1, 3.4.11.2, 3.4.11.23, 3.4.13.-), encoded by NATL1_15041 or NATL1_17591.
- H2O + L-cysteinylglycine <-> glycine + L-cysteine zwitterion in the intracellular. L-cysteinylglycine dipeptidase (EC 3.4.11.1, 3.4.11.2, 3.4.11.23, 3.4.13.-, 3.4.13.18, 3.4.13.3), encoded by NATL1_15041 or NATL1_17591.
- hexyl group + R-S-Glutathione <-> glutathione + RX in the intracellular. RX:glutathione R-transferase (EC 2.5.1.18), encoded by NATL1_00391 or NATL1_01821 or NATL1_06211 or NATL1_06911.
- H(+) + 5'-S-methyl-5'-thioadenosine + spermine(4+) <-> spermidine(3+) + S-adenosylmethioninaminium in the intracellular. S-adenosylmethioninamine:spermidine 3-aminopropyltransferase (EC 2.5.1.16, 2.5.1.22), encoded by NATL1_21581.
- H(+) + spermidine(3+) + 5'-S-methyl-5'-thioadenosine <-> putrescine + S-adenosylmethioninaminium in the intracellular. S-adenosylmethioninamine:putrescine 3-aminopropyltransferase (EC 2.5.1.16), encoded by NATL1_21581.
- H(+) + 5'-S-methyl-5'-thioadenosine + aminopropylcadaverine <-> S-adenosylmethioninaminium + cadaverine in the intracellular. S-adenosylmethioninamine:cadaverine 3-aminopropyltransferase (EC 2.5.1.16), encoded by NATL1_21581.

Genes: NATL1_08081, NATL1_15091, NATL1_21581, NATL1_15041, NATL1_17591, NATL1_20841, NATL1_20451, NATL1_02531, NATL1_00391, NATL1_01821, NATL1_06211, NATL1_06911, NATL1_06221